BU (cumbof/muODE): NADH to cytochrome bd oxidase electron transfer I
Organism: an organism or community that the file does not name
14 reactions and 9 genes.

1. quinone reductase, EC 7.1.1.2
   H+ + NADH + Menaquinone 7 => NAD + mql7  (cytosol)
   Genes: CP102263_1_1062

2. NADH:ubiquinone oxidoreductase, EC 7.1.1.2
   H+ + NADH + Q => NAD + QH2  (cytosol)
   Genes: (CP102263_1_1553 and CP102263_1_1557 and CP102263_1_1558 and CP102263_1_2476 and CP102263_1_2477 and CP102263_1_2479 and CP102263_1_2480 and CP102263_1_2481) or CP102263_1_1062

3. NADH dehydrogenase (ubiquinone-8 & 3 protons) (periplasm), EC 7.1.1.2
   5 H+ [cytosol] + NADH [cytosol] + Ubiquinone-8 [cytosol] <=> NAD [cytosol] + 4 H+ [extracellular space] + Ubiquinol-8 [cytosol]
   Genes: CP102263_1_1062

4. dihydronicotinamide adenine dinucleotide-coenzyme Q reductase, EC 7.1.1.2
   H+ + NADH + Ubiquinone-8 => NAD + Ubiquinol-8  (cytosol)
   Genes: CP102263_1_1062

5. Complex I dehydrogenase, EC 7.1.1.2
   H+ + NADH + Ubiquinone-6 => NAD + Ubiquinol-6  (cytosol)
   Genes: CP102263_1_1062

6. NADH dehydrogenase (menaquinone-7 & 4 protons), EC 7.1.1.2
   5 H+ [cytosol] + NADH [cytosol] + Menaquinone 7 [cytosol] => NAD [cytosol] + 4 H+ [extracellular space] + mql7 [cytosol]
   Genes: CP102263_1_1062

7. NADH dehydrogenase (methylmenaquinone7 & no proton), EC 7.1.1.2
   H+ + NADH + methylmenaquinone 7 => NAD + methymenaquinol 7  (cytosol)
   Genes: CP102263_1_1062

8. NADH dehydrogenase (methylmenaquinone-7 & 4 protons), EC 7.1.1.2
   5 H+ [cytosol] + NADH [cytosol] + methylmenaquinone 7 [cytosol] <=> NAD [cytosol] + 4 H+ [extracellular space] + methymenaquinol 7 [cytosol]
   Genes: CP102263_1_1062

9. NADH dehydrogenase (menaquinone-8 & 0 protons), EC 7.1.1.2
   H+ + NADH + Menaquinone 8 => NAD + Menaquinol 8  (cytosol)
   Genes: CP102263_1_1062

10. NADH dehydrogenase (menaquinone-8 & 3 protons) (periplasm), EC 7.1.1.2
   NAD [cytosol] + 3 H+ [extracellular space] + Menaquinol 8 [cytosol] => 4 H+ [cytosol] + NADH [cytosol] + Menaquinone 8 [cytosol]
   Genes: CP102263_1_1062

11. NADH dehydrogenase (menaquinone-8 & 2 protons), EC 7.1.1.2
   3 H+ [cytosol] + NADH [cytosol] + Menaquinone 8 [cytosol] => NAD [cytosol] + 2 H+ [extracellular space] + Menaquinol 8 [cytosol]
   Genes: CP102263_1_1062

12. NADH dehydrogenase (demethylmenaquinone-8 & 3 protons) (periplasm), EC 7.1.1.2
   NAD [cytosol] + 3 H+ [extracellular space] + 2-Demethylmenaquinol 8 [cytosol] => 4 H+ [cytosol] + NADH [cytosol] + 2-Demethylmenaquinone 8 [cytosol]
   Genes: CP102263_1_1062

13. quinone reductase, EC 7.1.1.2
   H+ + NADH + 2-Demethylmenaquinone 8 => NAD + 2-Demethylmenaquinol 8  (cytosol)
   Genes: CP102263_1_1062

14. NADH dehydrogenase (demethylmenaquinone-8 & 2.8 protons), EC 7.1.1.2
   3.8 H+ [cytosol] + NADH [cytosol] + 2-Demethylmenaquinone 8 [cytosol] => NAD [cytosol] + 2.8 H+ [extracellular space] + 2-Demethylmenaquinol 8 [cytosol]
   Genes: CP102263_1_1062